EMBL GEMs Pseudomonas nitroreducens NBRC 12694: genome-scale metabolic model of Pseudomonas nitroreducens NBRC 12694
Built automatically with CarveMe from the RefSeq genome (Machado et al. 2018, PMID 30192979).

The model has 1828 reactions, 1224 metabolites and 1274 genes. Metabolites by compartment: cytosol 846, periplasm 218, extracellular space 160.
The model file names no subsystems; reactions are grouped by the subsystem or pathway that their identifiers have in BiGG, VMH, KEGG or MetaCyc, so a group may be only a fragment of its pathway.

Subsystems (reactions, genes):
- Transport, Inner Membrane: 172, 170
- Exchange and demand reactions: 162, 0
- Cofactor and Prosthetic Group Biosynthesis: 131, 134
- Cell Envelope Biosynthesis: 131, 59
- Glycerophospholipid metabolism: 123, 26
- Nucleotide Salvage Pathway: 84, 72
- Transport, Outer Membrane Porin: 83, 10
- Transport: 78, 103
- Alternate Carbon Metabolism: 73, 82
- Inorganic Ion Transport and Metabolism: 52, 61
- Membrane Lipid Metabolism: 51, 43
- Transport, extracellular: 45, 42
- Arginine and proline metabolism: 44, 52
- Oxidative Phosphorylation: 37, 69
- Lipopolysaccharide Biosynthesis / Recycling: 36, 33
- Murein Recycling: 30, 24
- Transport, Outer Membrane: 29, 20
- PHAs Metabolism: 24, 5
- Valine, leucine, and isoleucine metabolism: 21, 17
- Purine and Pyrimidine Biosynthesis: 21, 23
- Methionine Metabolism: 20, 14
- Reactions with no subsystem: 20, 17
- Tyrosine, Tryptophan, and Phenylalanine Metabolism: 20, 29
- Lysine metabolism: 16, 11
- Histidine metabolism: 16, 20
- Glycolysis / Gluconeogenesis: 15, 23
- Threonine and Lysine Metabolism: 13, 15
- Citric Acid Cycle: 12, 20
- Cysteine Metabolism: 12, 18
- Nitrogen metabolism: 12, 11
- Aromatic Compounds Degradation, B Ketoadipate pathway: 11, 15
- Pyruvate metabolism: 11, 16
- Pentose phosphate pathway: 11, 12
- Murein Biosynthesis: 11, 8
- Alanine and Aspartate Metabolism: 9, 21
- Glycine and Serine Metabolism: 9, 14
- Phosphate and sulfur: 8, 2
- Folate Metabolism: 8, 12
- 4 hydroxyphenylacetate catabolism: 7, 3
- Valine, leucine and isoleucine degradation: 7, 7
- Carbohydrates and related molecules: 6, 3
- Glutamate metabolism: 6, 8
- Anaplerotic Reactions: 6, 6
- Tyrosine metabolism: 5, 5
- Lipids: 5, 3
- Vitamins and Cofactor Biosynthesis: 5, 3
- Sulfur metabolism: 5, 5
- Methylglyoxal Metabolism: 5, 8
- Energy Metabolism: 4, 4
- Glyoxylate Metabolism: 4, 3
- NAD Metabolism: 4, 2
- Fatty Acid Degradation: 3, 5
- Nucleotide Metabolism: 3, 2
- TCA cycle: 3, 5
- Glycine, serine and threonine metabolism: 3, 4
- Pyrimidine metabolism: 3, 2
- Fatty Acid Metabolism: 3, 1
- Folate biosynthesis: 3, 2
- Fatty acid activation: 3, 3
- Glyoxylate and dicarboxylate metabolism: 3, 6
- Glycine, serine, alanine, and threonine metabolism: 3, 3
- Propanoate metabolism: 2, 3
- Nucleotides and nucleic acids: 2, 2
- Glycerolipid metabolism: 2, 4
- Redox Metabolism: 2, 3
- Alternate Carbon and Nitrogen source, Amines and Polyamines Metabolism: 2, 3
- Aromatic Compound degradation: 2, 0
- Aromatic Compounds Degradation, Toluene Pathway: 2, 1
- Other Amino Acid Metabolism: 2, 4
- Transport, ABC system: 2, 11
- Riboflavin metabolism: 2, 3
- Central Metabolism: 2, 5
- Amino acids and related molecules: 2, 2
- Channel-type facilitator: 2, 4
- Biomass and maintenance functions: 2, 3
- Amino Acid Metabolism: 2, 3
- Gluconeogenesis: 2, 2
- Respiration: 2, 2
- Benzoate degradation: 1, 4
- Urea cycle and metabolism of amino groups: 1, 1
- Aminosugars metabolism: 1, 0
- Coenzymes and prosthetic groups: 1, 0
- IMP Biosynthesis: 1, 2
- Purine metabolism: 1, 1
- Ubiquinone Biosynthesis: 1, 1
- Cellulose Metabolism: 1, 1
- Phenylacetyl-CoA pathway: 1, 3
- Tetrahydrobiopterin: 1, 0
- Methane metabolism: 1, 9
- Wood Ljungadhl Pathway: 1, 1
- Membrane bioenergetics: 1, 0
- Glycolysis: 1, 2
- Glutathione metabolism: 1, 3
- Butanoate metabolism: 1, 2
- Terpenoid backbone biosynthesis: 1, 1
- Citrate cycle (TCA cycle): 1, 1
- Fructose and mannose metabolism: 1, 1
- Polyprenyl Metabolism: 1, 1
- Inositol phosphate metabolism: 1, 0
- Other: 1, 0
- Aromatic Acid Breakdown: 1, 1
- Phenylalanine metabolism: 1, 5
- Homogentisate Pathway: 1, 1
- Nucleotides: 1, 2
- PEP-dependent transporter: 1, 0
- Glycogen and sucrose metabolism: 1, 1
- Oxidoreduction of electron transfer metabolites: 1, 1
- SUCC transport: 1, 1
- Lipopolysaccharide biosynthesis: 1, 1
- Cofactor and Prosthetic Group Metabolism: 1, 2
- Tryptophan metabolism: 1, 6
- UREA CYCLE: 1, 7

Biomass reaction Biomass reaction: 0.000215957 10-Formyltetrahydrofolate + 0.497466 L-Alanine + 0.000215957 S-Adenosyl-L-methionine + 0.286451 L-Arginine + 0.233442 L-Asparagine + 0.233442 L-Aspartate + 52.4155 ATP + 0.00504062 Calcium + 0.00504062 Chloride + 0.000557809 Coenzyme A + 9.68419e-05 Co2+ + 0.129292 CTP + 0.000686609 Cu2+ + 0.0886878 L-Cysteine + 0.0253397 DATP + 0.0261638 DCTP + 0.0261638 DGTP + 0.0253397 DTTP + 0.000215957 Flavin adenine dinucleotide oxidized + 0.00650293 Fe2+ + 0.00756142 Fe3+ + 0.254849 L-Glutamine + 0.254849 L-Glutamate + 0.59329 Glycine + 0.208303 GTP + 47.0666 H2O + 0.0917461 L-Histidine + 0.281354 L-Isoleucine + 0.189029 Potassium + 0.436303 L-Leucine + 0.332324 L-Lysine + 0.148832 L-Methionine + 0.00840103 Magnesium + 0.000215957 5,10-Methylenetetrahydrofolate + 0.000669178 Mn2+ + 9.68419e-05 Menaquinol 8 + 0.00177318 Nicotinamide adenine dinucleotide + 0.000432883 Nicotinamide adenine dinucleotide phosphate + 0.179414 L-Phenylalanine + 0.214074 L-Proline + 0.000215957 Pyridoxal 5'-phosphate + 0.000215957 Riboflavin + 0.208977 L-Serine + 0.004201 Sulfate + 0.000215957 5,6,7,8-Tetrahydrofolate + 0.000215957 Thiamine diphosphate + 0.245675 L-Threonine + 0.0550478 L-Tryptophan + 0.133541 L-Tyrosine + 0.0968419 Undecaprenyl-diphospho-N-acetylmuramoyl-(N-acetylglucosamine)-L-ala-D-glu-meso-2,6-diaminopimeloyl-D-ala-D-ala + 0.139553 UTP + 0.409798 L-Valine + 0.000330231 Zinc => 52.2462 ADP + 52.2462 H+ + 52.242 Phosphate + 0.749462 Diphosphate